Exchange/demand reaction in Staphylococcus epidermidis NIHLM031
Subsystem of AGORA2 Staphylococcus epidermidis NIHLM031, a genome-scale metabolic model of Staphylococcus epidermidis NIHLM031, version 2.01. It holds 192 reactions and 119 genes.

- ATP + H2O → ADP + H+ + phosphate in the cytosol. Demand for ATP, Cytosolic, no gene assigned.
- → DNA replication in the cytosol. DNA replication, encoded by HMPREF9980_RS01045 and HMPREF9980_RS07915 and HMPREF9980_RS11750 and (WP_002501457.1 or WP_002501017.1 or HMPREF9980_RS07590) and unknown gene and HMPREF9980_RS04355 and HMPREF9980_RS07985 and HMPREF9980_RS06085 and (HMPREF9980_RS04730 or HMPREF9980_RS01485 or WP_002447681.1 or WP_002447777.1) and (WP_002501614.1 or HMPREF9980_RS01065) and HMPREF9980_RS10890 and (HMPREF9980_RS07910 or WP_002457699.1) and HMPREF9980_RS00635 and HMPREF9980_RS09945 and unknown gene and HMPREF9980_RS08565 and HMPREF9980_RS01040 and (HMPREF9980_RS09875 or WP_002446285.1) and HMPREF9980_RS01860 and HMPREF9980_RS10050 and unknown gene and HMPREF9980_RS01865 and (HMPREF9980_RS01060 or WP_002447642.1).
- → Protein biosynthesis in the cytosol. Protein biosynthesis, encoded by HMPREF9980_RS01075 and HMPREF9980_RS09085 and HMPREF9980_RS00790 and HMPREF9980_RS11670 and HMPREF9980_RS08995 and HMPREF9980_RS09120 and HMPREF9980_RS09095 and HMPREF9980_RS09015 and HMPREF9980_RS08985 and HMPREF9980_RS11040 and HMPREF9980_RS01035 and HMPREF9980_RS08955 and unknown gene and HMPREF9980_RS09030 and HMPREF9980_RS01370 and HMPREF9980_RS08990 and HMPREF9980_RS06150 and HMPREF9980_RS08980 and HMPREF9980_RS09765 and HMPREF9980_RS10330 and (HMPREF9980_RS09025 or HMPREF9980_RS08640) and HMPREF9980_RS09000 and HMPREF9980_RS10985 and HMPREF9980_RS01105 and HMPREF9980_RS09075 and HMPREF9980_RS10915 and HMPREF9980_RS01840 and HMPREF9980_RS09005 and HMPREF9980_RS08975 and HMPREF9980_RS00740 and HMPREF9980_RS10325 and HMPREF9980_RS09845 and unknown gene and HMPREF9980_RS09055 and unknown gene and HMPREF9980_RS09010 and HMPREF9980_RS07190 and HMPREF9980_RS09040 and HMPREF9980_RS11520 and HMPREF9980_RS10345 and HMPREF9980_RS09125 and HMPREF9980_RS00825 and (HMPREF9980_RS07640 or HMPREF9980_RS00765 or HMPREF9980_RS08645) and HMPREF9980_RS09035 and HMPREF9980_RS08965 and HMPREF9980_RS10910 and HMPREF9980_RS11110 and HMPREF9980_RS09080 and HMPREF9980_RS11625 and HMPREF9980_RS00480 and HMPREF9980_RS08960 and unknown gene and HMPREF9980_RS03005 and HMPREF9980_RS09045 and HMPREF9980_RS09925 and HMPREF9980_RS08970 and HMPREF9980_RS11030 and HMPREF9980_RS09910 and (HMPREF9980_RS10035 or WP_002446256.1) and HMPREF9980_RS09020 and HMPREF9980_RS11115 and HMPREF9980_RS10145 and HMPREF9980_RS08070 and HMPREF9980_RS09995 and HMPREF9980_RS01845 and HMPREF9980_RS00820 and HMPREF9980_RS09050 and HMPREF9980_RS05955 and HMPREF9980_RS00795 and HMPREF9980_RS00605 and HMPREF9980_RS00730 and HMPREF9980_RS06100 and HMPREF9980_RS10895 and HMPREF9980_RS04725 and HMPREF9980_RS04735 and HMPREF9980_RS01850 and HMPREF9980_RS00785.
- → RNA transcription in the cytosol. RNA transcription, encoded by HMPREF9980_RS09915 and unknown gene and HMPREF9980_RS00810 and HMPREF9980_RS00805 and HMPREF9980_RS08055 and HMPREF9980_RS01135 and unknown gene and HMPREF9980_RS09800 and (HMPREF9980_RS01030 or rnpA [WP_001832522.1]) and HMPREF9980_RS09090 and HMPREF9980_RS07595 and (HMPREF9980_RS09950 or WP_002458647.1) and HMPREF9980_RS01130.
Boundary reactions, cytosol, leaves the system: 4-Hydroxy-benzyl alcohol; 5-deoxyribose; 5-Methylthio-D-ribose; S-Adenosyl-4-methylthio-2-oxobutanoate; glycolaldehyde; Sodium; Biotin; 5-Deoxyadenosine; teichuronic acid (GlcA + GalNac, 45 repeating unit); [ThiS protein].
Boundary reactions, cytosol, both ways: 4,5-dihydroxy-2,3-pentanedione; Produced biomass; Peptidoglycan polymer (n-1 subunits); Sulfur; Thiocarboxy-[ThiS protein].
Boundary reactions, extracellular space, both ways: 2-Oxobutanoate; 4-Aminobenzoate; 4-Amino-5-hydroxymethyl-2-methylpyrimidine; 5-Aminosalicylic Acid (Mesalamine); 7-Aminoclonazepam; chenodeoxycholate; Acetate; N-Acetyl-5-Aminosalicylic Acid; N-acetyl-D-glucosamine; N-Acetylisoniazid; (R)-Acetoin; Adenine; Adenosine; Adenosylcobalamin; 2-Oxoglutarate; D-alanine; L-alanine; L-alanyl-L-aspartate; L-alanyl-L-glutamine; L-alanyl-L-glutamate; L-alanylglycine; L-alanyl-L-histidine; L-alanyl-L-leucine; L-alanyl-L-threonine; 7-Amino Nitrozepam; L-arabinose; Arbutin; L-arginine; Arsenobetaine; arsenite; arsenate; L-aspartate; Biotin; benzoate; Benzamide; calcium(2+); Cadmium; L-cysteinylglycine; Chloramphenicol; Choline; Cholate; Choline sulfate; Citrate; Chloride; Carbon dioxide; Co2+; L-Carnitine; crotonobetaine; Cu2+; L-cysteine; Cytidine; Clonazepam; 2-deoxyadenosine; deoxycholic acid; Deoxycytidine; Dextrin; Gemcitabine; 2,2-Difluorodeoxyuridine; glycochenodeoxycholate; Deoxyguanosine; Diacetyl; Deoxyinosine; 2-deoxy-D-ribose; Deoxyuridine; Fe2+; Fe3+; Ferrichrome; Folate; Formate; D-Fructose; Fumarate; galactitol; D-Glucosamine; gamma-butyrobetaine; glycolaldehyde; glycocholate; D-glucose; D-gluconate; L-glutamine; L-glutamate; Glycine; Glycyl-L-asparagine; Glycyl-L-aspartate; glycine betaine; Glycerol; Glycerol 3-phosphate; Gly-Cys; Glycyl-L-glutamine; Glycyl-L-glutamate; Glycylleucine; Glycyl-L-methionine; Glycylphenylalanine; Glycylproline; Glycyl-L-tyrosine; proton; Water; Hg2+; L-histidine; Hypoxanthine; L-isoleucine; Inosine; Isoniazid; potassium; D-lactate; L-lactate; Lactose; L-leucine; L-lysine; L-malate; Maltose; D-Mannose; methanol; D-Methionine; L-methionine; L-methionyl-L-alanine; L-methionine-R-sulfoxide; L-Methionine Sulfoxide; magnesium; Mn2+; D-Mannitol; Menaquinone 7; Menaquinone 8; Sodium; Nicotinate; Nicotinamide; Nitrosochloramphenicol; Ammonium; NMN; Nitrite; Nitrate; Nitrazepam, Benzalin, Neozepam; O2; Ornithine; oxalate(2-); Lead; L-phenylalanine; Protoheme; hydrogenphosphate; Pimelate; (R)-Pantothenate; Diphosphate; L-proline; Putrescine; Pyridoxal; R406; R788 (Fostamatinib); D-ribose; Riboflavin; Salicin; D-glucitol.
Boundary reactions, extracellular space, both ways: D-serine; L-serine; Siroheme; sulfate; Spermidine; Succinate; Sucrose; Taurine; taurocholate; taurochenodeoxycholate; Taurodeoxycholic acid; Thiamin; L-threonine; Thymidine; Trehalose; L-tryptophan; L-tyrosine; uracil; Urea; Uridine; L-valine; Xanthine; Zinc.

Genes: HMPREF9980_RS01045, HMPREF9980_RS07915, HMPREF9980_RS11750, WP_002501457.1, WP_002501017.1, HMPREF9980_RS07590, HMPREF9980_RS04355, HMPREF9980_RS07985, HMPREF9980_RS06085, HMPREF9980_RS04730, HMPREF9980_RS01485, WP_002447681.1, WP_002447777.1, WP_002501614.1, HMPREF9980_RS01065, HMPREF9980_RS10890, HMPREF9980_RS07910, WP_002457699.1, HMPREF9980_RS00635, HMPREF9980_RS09945, HMPREF9980_RS08565, HMPREF9980_RS01040, HMPREF9980_RS09875, WP_002446285.1, HMPREF9980_RS01860, HMPREF9980_RS10050, HMPREF9980_RS01865, HMPREF9980_RS01060, WP_002447642.1, HMPREF9980_RS01075, HMPREF9980_RS09085, HMPREF9980_RS00790, HMPREF9980_RS11670, HMPREF9980_RS08995, HMPREF9980_RS09120, HMPREF9980_RS09095, HMPREF9980_RS09015, HMPREF9980_RS08985, HMPREF9980_RS11040, HMPREF9980_RS01035, HMPREF9980_RS08955, HMPREF9980_RS09030, HMPREF9980_RS01370, HMPREF9980_RS08990, HMPREF9980_RS06150, HMPREF9980_RS08980, HMPREF9980_RS09765, HMPREF9980_RS10330, HMPREF9980_RS09025, HMPREF9980_RS08640, HMPREF9980_RS09000, HMPREF9980_RS10985, HMPREF9980_RS01105, HMPREF9980_RS09075, HMPREF9980_RS10915, HMPREF9980_RS01840, HMPREF9980_RS09005, HMPREF9980_RS08975, HMPREF9980_RS00740, HMPREF9980_RS10325, HMPREF9980_RS09845, HMPREF9980_RS09055, HMPREF9980_RS09010, HMPREF9980_RS07190, HMPREF9980_RS09040, HMPREF9980_RS11520, HMPREF9980_RS10345, HMPREF9980_RS09125, HMPREF9980_RS00825, HMPREF9980_RS07640, HMPREF9980_RS00765, HMPREF9980_RS08645, HMPREF9980_RS09035, HMPREF9980_RS08965, HMPREF9980_RS10910, HMPREF9980_RS11110, HMPREF9980_RS09080, HMPREF9980_RS11625, HMPREF9980_RS00480, HMPREF9980_RS08960, HMPREF9980_RS03005, HMPREF9980_RS09045, HMPREF9980_RS09925, HMPREF9980_RS08970, HMPREF9980_RS11030, HMPREF9980_RS09910, HMPREF9980_RS10035, WP_002446256.1, HMPREF9980_RS09020, HMPREF9980_RS11115, HMPREF9980_RS10145, HMPREF9980_RS08070, HMPREF9980_RS09995, HMPREF9980_RS01845, HMPREF9980_RS00820, HMPREF9980_RS09050, HMPREF9980_RS05955, HMPREF9980_RS00795, HMPREF9980_RS00605, HMPREF9980_RS00730, HMPREF9980_RS06100, HMPREF9980_RS10895, HMPREF9980_RS04725, HMPREF9980_RS04735, HMPREF9980_RS01850, HMPREF9980_RS00785, HMPREF9980_RS09915, HMPREF9980_RS00810, HMPREF9980_RS00805, HMPREF9980_RS08055, HMPREF9980_RS01135, HMPREF9980_RS09800, HMPREF9980_RS01030, rnpA, HMPREF9980_RS09090, HMPREF9980_RS07595, HMPREF9980_RS09950, WP_002458647.1, HMPREF9980_RS01130